One subsystem of denitrification_NO_state (tracykuper/mimics), a genome-scale metabolic model of Pseudomonas aeruginosa UCBPP-PA14: 4 reactions and 5 genes.

reaction | equation | compartment | EC | gene rule | PMID
Glutamate synthase (NADPH) | NADP + 2 L-Glutamate → NADPH + 2-Oxoglutarate + L-Glutamine + H+ | default | 1.4.1.13, 1.4.1.14 | gltB [PA14_66570] and gltD [PA14_66560] | -
Glutamine phosphoribosyldiphosphate amidotransferase | H2O + L-Glutamine + PRPP → PPi + L-Glutamate + 5-Phosphoribosylamine + H+ | default | 2.4.2.14 | purF [PA14_23920] | -
Glutamyl-tRNA synthetase | ATP + L-Glutamate + tRNA-Glu → PPi + AMP + L-Glutamyl-tRNA-Glu | default | 6.1.1.17, 6.1.1.24 | gltx [PA14_23560] | -
Glutamine-fructose-6-phosphate transaminase | L-Glutamine + D-fructose-6-phosphate → L-Glutamate + D-Glucosamine phosphate | default | 2.6.1.16 | glmS [PA14_73170] | -

Subsystem: Glutamate metabolism